Pathway: alpha-Linolenic acid metabolism - Dysgonomonas sp. HDW5B
KEGG pathway dyh00592
Organism: Dysgonomonas sp. HDW5B (Prokaryotes > Bacteria > Bacteroidota > Dysgonomonas)
Derived from the reference map by orthology, which does not show that the pathway is active here.
Only part of this genome's gene assignments is listed here.
Class: Metabolism > Lipid metabolism

Reactions:
* Phosphatidylcholine => (9Z,12Z,15Z)-Octadecatrienoic acid. Phosphatidylcholine + H2O <=> 1-Acyl-sn-glycero-3-phosphocholine + (9Z,12Z,15Z)-Octadecatrienoic acid (R07859, EC 3.1.1.4). Catalysed by phospholipase A1/A2: G7051_10995.
* Phosphatidylcholine => (9Z,12Z,15Z)-Octadecatrienoic acid. Phosphatidylcholine + H2O <=> 2-Acyl-sn-glycero-3-phosphocholine + (9Z,12Z,15Z)-Octadecatrienoic acid (R07860, EC 3.1.1.32). Catalysed by phospholipase A1/A2: G7051_10995.
